AGORA 1.03 Yersinia pseudotuberculosis YPIII: Nucleotide salvage pathway
Organism: Yersinia pseudotuberculosis YPIII
4 reactions and 5 genes.

1. Adenine Phosphoribosyltransferase (ADPT), EC 2.4.2.7, 2.4.2.8
   Adenine + 5-Phospho-alpha-D-ribose 1-diphosphate => AMP + Diphosphate  (cytosol)
   Genes: g.1842.peg.2124 or g.1842.peg.4309

2. Guanine Phosphoribosyltransferase (GUAPRT), EC 2.4.2.22, 2.4.2.7, 2.4.2.8
   Guanine + 5-Phospho-alpha-D-ribose 1-diphosphate => GMP + Diphosphate  (cytosol)
   Genes: g.1842.peg.3309 or g.1842.peg.2721

3. Hypoxanthine Phosphoribosyltransferase (Hypoxanthine) (HXPRT), EC 2.4.2.8
   Hypoxanthine + 5-Phospho-alpha-D-ribose 1-diphosphate => IMP + Diphosphate  (cytosol)
   Genes: g.1842.peg.3309

4. uracil phosphoribosyltransferase (UPPRT), EC 2.4.2.9
   5-Phospho-alpha-D-ribose 1-diphosphate + uracil => Diphosphate + UMP  (cytosol)
   Genes: g.1842.peg.170 and unknown gene

Genes: g.1842.peg.2124, g.1842.peg.4309, g.1842.peg.3309, g.1842.peg.2721, g.1842.peg.170